Acarbose and validamycin biosynthesis - Serratia marcescens subsp. marcescens Db11
KEGG pathway smac00525
Organism: Serratia marcescens subsp. marcescens Db11 (Prokaryotes > Bacteria > Enterobacteria > Serratia)
The steps and any description are KEGG's general ones. This genome's genes are matched to them by orthology.
Class: Metabolism > Biosynthesis of other secondary metabolites

[Reactions]
  D-Glucose 1-phosphate => dTDP-glucose. dTTP + D-Glucose 1-phosphate <=> Diphosphate + dTDP-glucose (R02328, EC 2.7.7.24). Catalysed by glucose-1-phosphate thymidylyltransferase: SMDB11_4638, rffH (SMDB11_4270).
  dTDP-glucose => dTDP-4-oxo-6-deoxy-D-glucose. dTDP-glucose <=> dTDP-4-oxo-6-deoxy-D-glucose + H2O (R06513, EC 4.2.1.46). Catalysed by dTDP-glucose 4,6-dehydratase: SMDB11_4637, rffG (SMDB11_4269).
